Generic genome-scale metabolic model of Homo sapiens (jyryu3161/troppo): Steroid metabolism
Organism: Homo sapiens
12 reactions and 53 genes.

1. 3-Hydroxyacyl Coenzyme A Dehydrogenase, EC 1.1.1.35, 1.1.1.211
   (24R,25R)3alpha,7alpha,12alpha,24-tetrahydroxy-5beta-cholestanoyl-CoA + NAD+ <=> 3alpha,7alpha,12alpha-trihydroxy-5beta-24-oxocholestanoyl-CoA + H+ + NADH  (mitochondria)
   Genes: HSD17B10 and HADHA and HADH
   Evidence: PMID 10709654
   KEGG R04812

2. HMR_1924
   cholesterol + STAR => cholesterol-STAR  (cytosol)
   Genes: STARD7 or STARD8 or STARD13 or STAR or STARD9 or STARD4 or STARD5 or STARD6 or STARD10
   Evidence: PMID 15897605

3. HMR_1926
   cholesterol-STAR => cholesterol + STAR  (mitochondria)
   Evidence: PMID 16973755

4. HMR_7935, EC 1.14.15.6
   cholesterol + H+ + NADPH + 2 O2 => 2 H2O + isocaproic-aldehyde + NADP+ + pregnenolone  (mitochondria)
   Genes: CYP11A1
   MetaNetX MNXR102249

5. HMR_7957, EC 1.14.14.1
   H+ + NADPH + O2 + testosterone => 19-hydroxytestosterone + H2O + NADP+  (endoplasmic reticulum)
   Genes: CYP3A43 or CYP2D6 or CYP3A5 or CYP2C18 or CYP2E1 or CYP2J2 or CYP19A1 or CYP1B1 or CYP2C9 or CYP2C8 or CYP1A1 or CYP1A2 or CYP4B1 or CYP2U1 or CYP3A4 or CYP3A7 or CYP2C19 or CYP2S1 or CYP4F11 or CYP4Z1 or CYP4F12 or CYP4X1 or CYP4F8 or CYP2B6 or CYP2F1 or CYP2A13 or CYP2A7 or CYP2A6 or CYP3A7-CYP3A51P
   MetaNetX MNXR102285

6. HMR_7968, EC 1.1.1.62, 1.1.1.64
   estrone + H+ + NADH => estradiol-17beta + NAD+  (endoplasmic reticulum)
   Genes: HSD17B6 or HSD17B2 or HSD17B1 or HSD17B7 or HSD17B12 or HSD17B11 or HSD17B8
   KEGG R02352; MetaNetX MNXR100722

7. HMR_7970, EC 1.1.1.270
   androsterone + H+ + NADPH + 1.5 O2 => 16alpha-hydroxydehydroepiandrosterone + 2 H2O + NADP+  (endoplasmic reticulum)
   Genes: HSD17B7
   MetaNetX MNXR100723

8. HMR_7971, EC 5.3.3.1
   16alpha-hydroxydehydroepiandrosterone + H+ + NADH => 5alpha-androstane-3,17-dione + H2O + NAD+  (endoplasmic reticulum)
   Genes: HSD3B1 or HSD3B2
   MetaNetX MNXR100729

9. HMR_7973, EC 5.3.3.1
   17alpha-hydroxypregnenolone + NAD+ => 17alpha-hydroxyprogesterone + H+ + NADH  (cytosol)
   Genes: HSD3B1 or HSD3B2
   KEGG R03327; MetaNetX MNXR100728

10. UDP-Glucuronosyltransferase 1-10 Precursor, Microsomal, EC 2.4.1.17
   bilirubin + UDP-glucuronate <=> bilirubin-monoglucuronoside + UDP  (endoplasmic reticulum)
   Genes: UGT1A8
   Evidence: PMID 7945246
   MetaNetX MNXR96258

11. HMR_7976
   H+ + NADPH + progesterone => 20alpha-hydroxy-4-pregnen-3-one + NADP+  (cytosol)
   Genes: AKR1C1
   KEGG R02209; MetaNetX MNXR95667

12. HMR_10066
   20alpha-hydroxy-4-pregnen-3-one + NAD+ => H+ + NADH + progesterone  (cytosol)
   Genes: AKR1C1
   Evidence: PMID 11013348, 6935192, 10557352, 8172618
   KEGG R02207

Genes: HSD17B10, HADHA, HADH, STARD7, STARD8, STARD13, STAR, STARD9, STARD4, STARD5, STARD6, STARD10, CYP11A1, CYP3A43, CYP2D6, CYP3A5, CYP2C18, CYP2E1, CYP2J2, CYP19A1, CYP1B1, CYP2C9, CYP2C8, CYP1A1, CYP1A2, CYP4B1, CYP2U1, CYP3A4, CYP3A7, CYP2C19, CYP2S1, CYP4F11, CYP4Z1, CYP4F12, CYP4X1, CYP4F8, CYP2B6, CYP2F1, CYP2A13, CYP2A7, CYP2A6, CYP3A7-CYP3A51P, HSD17B6, HSD17B2, HSD17B1, HSD17B7, HSD17B12, HSD17B11, HSD17B8, HSD3B1, HSD3B2, AKR1C1, UGT1A8